Lactobacillus reuteri strain An166 (Tjmoutinho/Lactobacillus): Phenylalanine metabolism
Organism: Limosilactobacillus reuteri
5 reactions and 4 genes.
The model file names no subsystems; reactions are grouped by the subsystem or pathway that their identifiers have in BiGG, VMH, KEGG or MetaCyc, so a group may be only a fragment of its pathway.

1. 2-phenylacetamide amidohydrolase, EC 3.5.1.4
   H2O + H+ + 2-Phenylacetamide <=> NH3 + PACT  (cytosol)
   Genes: 1598_._313_._peg_._1327

2. acetaldehyde:NAD+ oxidoreductase (CoA-acetylating), EC 1.2.1.10
   NAD + CoA + Acetaldehyde <=> NADH + Acetyl-CoA + H+  (cytosol)
   Genes: 1598_._313_._peg_._1558

3. 2-Hydroxy-6-oxonona-2,4-diene-1,9-dioate succinylhydrolase, EC 3.7.1.-, 3.7.1.14
   H2O + 2-Hydroxy-6-oxonona-2,4-diene-1,9-dioate => Succinate + H+ + Oxopent-4-enoate  (cytosol)
   Genes: 1598_._313_._peg_._152

4. 2-hydroxy-6-ketononotrienedioate hydrolase, EC 3.7.1.-, 3.7.1.14
   H2O + 2-Hydroxy-6-ketononatrienedioate => H+ + Fumarate + Oxopent-4-enoate  (cytosol)
   Genes: 1598_._313_._peg_._152

5. (S)-3-hydroxyacyl-CoA:NAD+ oxidoreductase, EC 1.1.1.157, 1.1.1.35
   NAD + 4 H+ + (3S)-3-Hydroxyadipyl-CoA <=> NADH + 3-Oxoadipyl-CoA  (cytosol)
   Genes: 1598_._313_._peg_._1942 or 1598_._313_._peg_._1942